One subsystem of AGORA2 Streptococcus pneumoniae GA19101, a genome-scale metabolic model of Streptococcus pneumoniae GA19101, version 2.01: 19 reactions and 7 genes.

- Maltose + maltotriose → D-glucose + Maltotetraose in the cytosol. Amylomaltase (maltotriose) (EC 2.4.1.25), encoded by CN56_RS13100. MetaNetX MNXR94163.
- H2O + alpha-Methyl-D-glucoside ⇌ D-glucose + methanol in the cytosol. beta-glucosidase (methyl-alpha-D-glucoside) (EC 3.2.1.21), encoded by CN56_RS12600 or CN56_RS04500. MetaNetX MNXR94312.
- H2O + beta-Methylglucoside ⇌ D-glucose + methanol in the cytosol. beta-glucosidase (EC 3.2.1.21), encoded by CN56_RS12600 or CN56_RS04500. MetaNetX MNXR94313.
- Maltose + Maltotetraose → D-glucose + maltopentaose in the cytosol. Amylomaltase (maltotetraose) (EC 2.4.1.25), encoded by CN56_RS13100. MetaNetX MNXR94164.
- Maltose + maltopentaose → D-glucose + Maltohexaose in the cytosol. Amylomaltase (maltopentaose) (EC 2.4.1.25), encoded by CN56_RS13100. MetaNetX MNXR94165.
- Maltose + Maltohexaose → D-glucose + maltoheptaose in the cytosol. Amylomaltase (maltohexaose) (EC 2.4.1.25), encoded by CN56_RS13100. MetaNetX MNXR94166.
- maltoheptaose + phosphate ⇌ D-Glucose 1-phosphate + Maltohexaose in the cytosol. Maltodextrin phosphorylase (maltoheptaose) (EC 2.4.1.1), encoded by CN56_RS13095. MetaNetX MNXR39736.
- maltopentaose + phosphate ⇌ D-Glucose 1-phosphate + Maltotetraose in the cytosol. Maltodextrin phosphorylase (maltopentaose) (EC 2.4.1.1), encoded by CN56_RS13095. MetaNetX MNXR83380.
- Maltohexaose + phosphate ⇌ D-Glucose 1-phosphate + maltopentaose in the cytosol. Maltodextrin phosphorylase (maltohexaose) (EC 2.4.1.1), encoded by CN56_RS13095. MetaNetX MNXR39735.
- glycogen, structure 2 (glycogenin-1,6-{7[1,4-Glc], 4[1,4-Glc]}) + 8 H2O → 8 D-glucose + glycogen, structure 4 (glycogenin-1,6-{2[1,4-Glc], [1,4-Glc]}) in the extracellular space. Alpha-Amylase, Extracellular (Glygn2 -> Glygn4), no gene assigned. MetaNetX MNXR95833.
- glycogen, structure 4 (glycogenin-1,6-{2[1,4-Glc], [1,4-Glc]}) + H2O → D-glucose + glycogen, structure 5 (glycogenin-2[1,4-Glc]) in the extracellular space. Oligo-1, 6-Glucosidase (Glygn4 -> Glygn5), Extracellular, no gene assigned. MetaNetX MNXR102083.
- glycogen, structure 5 (glycogenin-2[1,4-Glc]) + H2O → Tyr-194 of apo-glycogenin protein (primer for glycogen synthesis) + Maltose in the extracellular space. Glucoamylase, Extracellular (Glygn5 -> Malt), no gene assigned. MetaNetX MNXR100033.
- cellobiose + H2O → 2 D-glucose in the cytosol. 1,4-beta-D-Glucan glucohydrolase (EC 3.2.1.21), encoded by CN56_RS12600 or CN56_RS04500. MetaNetX MNXR6106.
- H2O + Sucrose 6-phosphate → D-Fructose + D-Glucose 6-phosphate in the cytosol. beta-fructofuranosidase (EC 3.2.1.26), no gene assigned. MetaNetX MNXR82862.
- ADP alpha-D-glucoside(2-) → ADP + Glycogen + H+ in the cytosol. glycogen synthase (ADPGlc) (EC 2.4.1.21), encoded by CN56_RS08300. MetaNetX MNXR80378.
- Glycogen + phosphate → D-Glucose 1-phosphate in the cytosol. glycogen phosphorylase, encoded by CN56_RS13095. MetaNetX MNXR93939.
- H2O + Maltose → 2 D-glucose in the cytosol. Alpha-Glucosidase (EC 3.2.1.20), encoded by CN56_RS04695. KEGG R00028; MetaNetX MNXR101350.
- H2O + Maltose 6-phosphate → D-Glucose 6-phosphate + D-glucose in the cytosol. maltose-6-phosphate hydrolase (EC 3.2.1.122), no gene assigned. MetaNetX MNXR93691.
- H2O + alpha,alpha-Trehalose 6-phosphate → D-Glucose 6-phosphate + D-glucose in the cytosol. trehalose-6-phosphate hydrolase (EC 3.2.1.93), encoded by CN56_RS11785. MetaNetX MNXR93690.

Genes: CN56_RS13100, CN56_RS12600, CN56_RS04500, CN56_RS13095, CN56_RS08300, CN56_RS04695, CN56_RS11785

Subsystem: Starch and sucrose metabolism